One subsystem of AGORA2 Salmonella enterica subsp enterica serovar Agona str 61 O 08, a genome-scale metabolic model of Salmonella enterica subsp enterica serovar Agona str 61 O 08, version 2.01: 24 reactions and 18 genes.

reaction | equation | compartment | EC | gene rule | PMID
oxidoreductase | 2-Octaprenyl-3-methyl-6-methoxy-1,4-benzoquinone + NADPH + O2 -> H2O + NADP+ + 2-Octaprenyl-3-methyl-5-hydroxy-6-methoxy-1,4-benzoquinone | cytosol | 1.14.13.- | 1265630.3.980_16.peg | -
3-demethylubiquinone-9 3-o-methyltransferase | S-Adenosyl-L-methionine + 2-Octaprenyl-3-methyl-5-hydroxy-6-methoxy-1,4-benzoquinone <-> S-Adenosyl-L-homocysteine + Ubiquinone-8 | cytosol | 2.1.1.64 | 1265630.3.249_11.peg or 1265630.3.249_11.peg or 1265630.3.3904_11.peg or 1265630.3.3904_11.peg | -
S-adenosylmethione:2-demthylmenaquinone methyltransferase (menaquinone 8) | 2-Demethylmenaquinone 8 + S-Adenosyl-L-methionine <-> S-Adenosyl-L-homocysteine + H+ + Menaquinone 8 | cytosol | - | 1265630.3.4338.peg | -
S-adenosylmethione:2-demthylmenaquinole methyltransferase (menaquinone 8) | 2-Demethylmenaquinol 8 + S-Adenosyl-L-methionine -> S-Adenosyl-L-homocysteine + H+ + Menaquinol 8 | cytosol | 2.1.1.163 | - | -
Chorismate pyruvate lyase | chorismate -> 4-hydroxybenzoate + Pyruvate | cytosol | 4.1.3.40 | 1265630.3.2193_1.peg | -
Hydroxybenzoate octaprenyltransferase | 4-hydroxybenzoate + all-trans-Octaprenyl diphosphate -> 3-Octaprenyl-4-hydroxybenzoate + Diphosphate | cytosol | 2.5.1.39 | 1265630.3.2192_4.peg | -
Octaprenyl-hydroxybenzoate decarboxylase | 3-Octaprenyl-4-hydroxybenzoate + H+ -> 2-Octaprenylphenol + CO2 | cytosol | 4.1.1.- | 1265630.3.4330_6.peg | -
R04987 | 2-Octaprenylphenol + H+ + NADPH + O2 -> 2-Octaprenyl-6-hydroxyphenol + H2O + NADP+ | cytosol | 1.14.13.- | 1265630.3.817.peg | -
2-octaprenyl-6-hydroxyphenol methylase | 2-Octaprenyl-6-hydroxyphenol + S-Adenosyl-L-methionine -> 2-Octaprenyl-6-methoxyphenol + S-Adenosyl-L-homocysteine + H+ | cytosol | 2.1.1.222, 2.1.1.64 | 1265630.3.249_11.peg or 1265630.3.249_11.peg or 1265630.3.3904_11.peg or 1265630.3.3904_11.peg | -
2-octaprenyl-6-methoxyphenol hydroxylase | 2-Octaprenyl-6-methoxyphenol + O2 -> 2-Octaprenyl-6-methoxy-1,4-benzoquinone + H2O | cytosol | 1.14.13.- | 1265630.3.819.peg | -
2-octaprenyl-6-methoxyphenol hydroxylase (anaerobic) | 2-Octaprenyl-6-methoxyphenol + 2 ATP + 3 H2O + NAD+ -> 2-Octaprenyl-6-methoxy-1,4-benzoquinol + 2 ADP + 3 H+ + NADH + 2 phosphate | cytosol | 1.14.13.- | - | -
2-Octaprenyl-6-methoxy-benzoquinol methylase | 2-Octaprenyl-6-methoxy-1,4-benzoquinol + S-Adenosyl-L-methionine -> 2-Octaprenyl-3-methyl-6-methoxy- 1,4-benzoquinol + S-Adenosyl-L-homocysteine + H+ | cytosol | 2.1.1.201 | - | -
2-Octaprenyl-3-methyl-6-methoxy-1,4-benzoquinol hydroxylase (anaerobic) | 2-Octaprenyl-3-methyl-6-methoxy- 1,4-benzoquinol + 2 ATP + 3 H2O + NAD+ -> 2-Octaprenyl-3-methyl-5-hydroxy-6-methoxy-1,4-benzoquinol + 2 ADP + 3 H+ + NADH + 2 phosphate | cytosol | 1.14.13.- | - | -
3-Dimethylubiquinonol 3-methyltransferase | 2-Octaprenyl-3-methyl-5-hydroxy-6-methoxy-1,4-benzoquinol + S-Adenosyl-L-methionine -> S-Adenosyl-L-homocysteine + H+ + Ubiquinol-8 | cytosol | 2.1.1.64 | - | -
2-Octaprenylphenol hydroxylase (anaerobic) | 2-Octaprenylphenol + 2 ATP + 3 H2O + NAD+ -> 2-Octaprenyl-6-hydroxyphenol + 2 ADP + 3 H+ + NADH + 2 phosphate | cytosol | - | - | -
isochorismate synthase | chorismate <-> Isochorismate | cytosol | 5.4.99.6 | 1265630.3.214.peg | -
2-succinyl-5-enolpyruvyl-6-hydroxy-3-cyclohexene-1-carboxylic-acid synthase | 2-Oxoglutarate + H+ + Isochorismate -> 2-Succinyl-5-enolpyruvyl-6-hydroxy-3-cyclohexene-1-carboxylate + CO2 | cytosol | 2.2.1.9 | 1265630.3.215.peg | -
2-succinyl-6-hydroxy-2,4-cyclohexadiene-1-carboxylate synthase | 2-Succinyl-5-enolpyruvyl-6-hydroxy-3-cyclohexene-1-carboxylate -> 2-Succinyl-6-hydroxy-2,4-cyclohexadiene-1-carboxylate + Pyruvate | cytosol | 4.2.99.20 | 1265630.3.216.peg | -
O-succinylbenzoate-CoA synthase | 2-Succinyl-6-hydroxy-2,4-cyclohexadiene-1-carboxylate -> H2O + o-Succinylbenzoate | cytosol | 4.2.1.- | 1265630.3.218.peg | -
o-succinylbenzoate-CoA ligase | ATP + CoA + o-Succinylbenzoate -> AMP + Diphosphate + O-Succinylbenzoyl-CoA | cytosol | 6.2.1.26 | 1265630.3.219.peg | -
1,4-dihydroxy-2-naphthoyl-CoA synthase | H+ + O-Succinylbenzoyl-CoA -> 1,4-Dihydroxy-2-naphthoyl-CoA + H2O | cytosol | - | SA61_RS07995 | -
1,4-dihydroxy-2-naphthoyl-CoA hydrolase | 1,4-Dihydroxy-2-naphthoyl-CoA + H2O -> CoA + 1,4-Dihydroxy-2-naphthoate + H+ | cytosol | - | 1265630.3.2987.peg | -
1,4-dihydroxy-2-naphthoate octaprenyltransferase | 1,4-Dihydroxy-2-naphthoate + all-trans-Octaprenyl diphosphate -> 2-Demethylmenaquinone 8 + CO2 + H+ + Diphosphate | cytosol | - | 1265630.3.3819.peg | -
naphthoate synthase | O-Succinylbenzoyl-CoA -> CoA + 1,4-Dihydroxy-2-naphthoate | cytosol | 4.1.3.36 | 1265630.3.217.peg | -

Genes: 1265630.3.980_16.peg, 1265630.3.819.peg, 1265630.3.4338.peg, 1265630.3.2193_1.peg, 1265630.3.3819.peg, SA61_RS07995, 1265630.3.249_11.peg, 1265630.3.3904_11.peg, 1265630.3.2192_4.peg, 1265630.3.214.peg, 1265630.3.2987.peg, 1265630.3.817.peg, 1265630.3.217.peg, 1265630.3.4330_6.peg, 1265630.3.215.peg, 1265630.3.216.peg, 1265630.3.219.peg, 1265630.3.218.peg

Subsystem: Ubiquinone and other terpenoid-quinone biosynthesis